O-Glycan biosynthesis in Mus musculus
Subsystem of Published model iMM1415, a genome-scale metabolic model of Mus musculus. It holds 13 reactions and 7 genes.
The model file names no subsystems; reactions are grouped by the subsystem or pathway that their identifiers have in BiGG, VMH, KEGG or MetaCyc, so a group may be only a fragment of its pathway.

1. Alpha 1,4-N-acetylglucosaminyltransferase, Golgi apparatus
   Core2 g + UDP-N-acetyl-D-glucosamine → GlcNAc-alpha-1,4-Core 2 + H+ + UDP C9H11N2O12P2  (Golgi)
   Genes: A4gnt

2. Core 3 beta-GlcNAc-transferase, Golgi apparatus, EC 2.4.1.147
   Tn antigen g + UDP-N-acetyl-D-glucosamine → Core3 g + H+ + UDP C9H11N2O12P2  (Golgi)
   Genes: B3gnt6

3. Core 4 beta6-GalNAc-transferase, Golgi apparatus, EC 2.4.1.148
   Core3 g + UDP-N-acetyl-D-glucosamine → Core4 g + H+ + UDP C9H11N2O12P2  (Golgi)
   Genes: Gcnt3

4. Core 5 alpha-GalNAc-transferase, Golgi apparatus
   Tn antigen g + UDP-N-acetyl-D-galactosamine → Core5 g + H+ + UDP C9H11N2O12P2  (Golgi)

5. Core 6 beta-GlcNAc-transferase A, Golgi apparatus
   Tn antigen g + UDP-N-acetyl-D-glucosamine → Core6 g + H+ + UDP C9H11N2O12P2  (Golgi)
   Genes: Gcnt1

6. N-acetylgalactosamine 4-beta-galactosyltransferase, Golgi apparatus
   Core6 g + UDPgalactose → F1alpha + H+ + UDP C9H11N2O12P2  (Golgi)

7. Core 7 alpha-GalNAc-transferase, Golgi apparatus
   Tn antigen g + UDP-N-acetyl-D-galactosamine → Core7 g + H+ + UDP C9H11N2O12P2  (Golgi)

8. N-acetylgalactosamine 3-alpha-galactosyltransferase, Golgi apparatus
   Tn antigen g + UDPgalactose → Core8 g + H+ + UDP C9H11N2O12P2  (Golgi)

9. N-acetylgalactosamine 3-beta-galactosyltransferase, Golgi apparatus, EC 2.4.1.122
   Tn antigen g + UDPgalactose → T antigen (core 1) + H+ + UDP C9H11N2O12P2  (Golgi)
   Genes: C1galt1

10. Alpha 1,4-N-acetylglucosaminyltransferase, Golgi apparatus
   T antigen (core 1) + UDP-N-acetyl-D-glucosamine → GlcNAc-alpha-1,4-Core 1 + H+ + UDP C9H11N2O12P2  (Golgi)
   Genes: A4gnt

11. Beta-galactoside alpha-2,3-sialyltransferase (T antigen)
   T antigen (core 1) + CMP-N-acetylneuraminate → CMP C9H12N3O8P + H+ + ST antigen g  (Golgi)
   Genes: St3gal1 or St3gal1

12. Alpha-N-acetylgalactosaminide alpha-2,6-sialyltransferase
   CMP-N-acetylneuraminate + ST antigen g → CMP C9H12N3O8P + DsT antigen g + H+  (Golgi)
   Genes: St6galnac1

13. Alpha-N-acetylgalactosaminide alpha-2,6-sialyltransferase, EC 2.4.99.3
   Tn antigen g + CMP-N-acetylneuraminate → CMP C9H12N3O8P + H+ + STn antigen g  (Golgi)
   Genes: St6galnac1

Genes: A4gnt, B3gnt6, Gcnt3, Gcnt1, C1galt1, St6galnac1, St3gal1